Aromatic Compound degradation in an organism or community that the file does not name
Subsystem of SRR9205718.asm1 (Gibbons-Lab/2021_microbiome_course_data), a genome-scale metabolic model of an organism or community that the file does not name. It holds 6 reactions and 3 genes.
The model file names no subsystems; reactions are grouped by the subsystem or pathway that their identifiers have in BiGG, VMH, KEGG or MetaCyc, so a group may be only a fragment of its pathway.

1. Benzoate CoA ligase, EC 6.2.1.25
   ATP + Benzoate + CoA + 4 H+ → AMP + Benzoyl-CoA + Diphosphate  (cytosol)
   Genes: k141_67_269

2. Benzoylsuccinyl-CoA thiolase
   CoA + 4 H+ + O-Succinylbenzoyl-CoA ⇌ Benzoyl-CoA + Succinyl-CoA  (cytosol)

3. Succinyl:benzoate CoA transferase
   Benzoate + 4 H+ + Succinyl-CoA ⇌ Benzoyl-CoA + Succinate  (cytosol)
   Genes: k141_157_94

4. Succinyl:4-hydroxybenzoate CoA transferase
   4-Hydroxybenzoate + Succinyl-CoA ⇌ 4 hydroxybenoyl CoA + Succinate  (cytosol)
   Genes: k141_157_94

5. 4-hydroxybenzoate--coenzyme A ligase, EC 6.2.1.27
   4-Hydroxybenzoate + ATP + CoA → 4 hydroxybenoyl CoA + AMP + Diphosphate  (cytosol)
   Genes: k141_67_269

6. 2-[hydroxy(phenyl)methyl]-succinyl-CoA dehydrogenase
   (Hydroxymethylphenyl)succinyl-CoA + NAD+ ⇌ H+ + NADH + O-Succinylbenzoyl-CoA  (cytosol)
   Genes: k141_157_55